One subsystem of Path2Models BMID000000142744, a genome-scale metabolic model of Mesotoga prima MesG1.Ag.4.2: 1 reaction and 3 genes.
The model assigns no subsystems; reactions are grouped by the KEGG pathway of their KEGG reaction, so a group may be only a fragment of its pathway. Arrows are two-way because the pipeline did not curate directions.

reaction | equation | compartment | EC | gene rule | PMID
R08034 | 2,4-Diamino-6-nitrotoluene <-> 2,4-Diamino-6-hydroxylaminotoluene | intracellular | 1.12.7.2, 1.12.99.6, 1.2.7.1, 1.2.7.4, 1.2.99.2, 2.1.1.245 | THEBA_RS04755 or THEBA_RS06665 or THEBA_RS06670 | -

Genes: THEBA_RS04755, THEBA_RS06665, THEBA_RS06670

Subsystem: Nitrotoluene degradation